One subsystem of AGORA2 Acinetobacter baumannii 6013113, a genome-scale metabolic model of Acinetobacter baumannii 6013113, version 2.01: 34 reactions and 45 genes.

- (R)-2,3-Dihydroxy-3-methylpentanoate + Nicotinamide adenine dinucleotide phosphate ⇌ (R)-3-Hydroxy-3-methyl-2-oxopentanoate + proton + Nicotinamide adenine dinucleotide phosphate - reduced in the cytosol. (R)-2,3-Dihydroxy-3-methylpentanoate:NADP+ oxidoreductase (EC 1.1.1.86), encoded by Acinetobacter_baumannii_6013113__.RAST.CDS.461.
- (S)-2-Aceto-2-hydroxybutanoate ⇌ (R)-3-Hydroxy-3-methyl-2-oxopentanoate in the cytosol. (S)-2-Aceto-2-hydroxybutanoate isomerase (EC 1.1.1.86, 5.4.99.3), encoded by Acinetobacter_baumannii_6013113__.RAST.CDS.461.
- (S)-3-Hydroxyisobutyryl-CoA + Water → 3-hydroxy-2-methylpropanoate + Coenzyme A + proton in the cytosol. 3-hydroxyisobutyryl-CoA hydrolase (EC 3.1.2.4), encoded by Acinetobacter_baumannii_6013113__.RAST.CDS.222 or Acinetobacter_baumannii_6013113__.RAST.CDS.2258.
- 3-hydroxy-2-methylpropanoate + Nicotinamide adenine dinucleotide → 2-methyl-3-oxopropanoate + proton + Nicotinamide adenine dinucleotide - reduced in the cytosol. 3 hydroxyisobutyrate dehydrogenase (EC 1.1.1.31), encoded by Acinetobacter_baumannii_6013113__.RAST.CDS.2254 or (Acinetobacter_baumannii_6013113__.RAST.CDS.2796 or Acinetobacter_baumannii_6013113__.RAST.CDS.3727 or Acinetobacter_baumannii_6013113__.RAST.CDS.895 or Acinetobacter_baumannii_6013113__.RAST.CDS.1314 or Acinetobacter_baumannii_6013113__.RAST.CDS.2682).
- 2-methyl-3-oxopropanoate + Coenzyme A + Nicotinamide adenine dinucleotide → Carbon dioxide + Nicotinamide adenine dinucleotide - reduced + Propanoyl-CoA in the cytosol. methylmalonate-semialdehyde dehydrogenase (EC 1.2.1.27), encoded by Acinetobacter_baumannii_6013113__.RAST.CDS.2253 or Acinetobacter_baumannii_6013113__.RAST.CDS.3888.
- 2 isobutyryl-CoA(4-) + O2 → 2 2-Methylprop-2-enoyl-CoA + 2 Water in the cytosol. acyl-CoA dehydrogenase (Isobutiryl-CoA) (EC 1.3.8.1), encoded by Acinetobacter_baumannii_6013113__.RAST.CDS.3730 or Acinetobacter_baumannii_6013113__.RAST.CDS.3719 or Acinetobacter_baumannii_6013113__.RAST.CDS.896 or Acinetobacter_baumannii_6013113__.RAST.CDS.1560 or Acinetobacter_baumannii_6013113__.RAST.CDS.2256.
- Flavin adenine dinucleotide oxidized + isobutyryl-CoA(4-) ⇌ 2-Methylprop-2-enoyl-CoA + Flavin adenine dinucleotide reduced in the cytosol. 2-Methylpropanoyl-coa[c]:(acceptor) 2,3-oxidoreductase (EC 1.3.8.1, 1.3.8.7, 1.3.99.12), encoded by Acinetobacter_baumannii_6013113__.RAST.CDS.275.
- (R)-2,3-Dihydroxy-3-methylbutanoate → 3-methyl-2-oxobutanoate + Water in the cytosol. dihydroxy-acid dehydratase (2,3-dihydroxy-3-methylbutanoate) (EC 4.2.1.9), encoded by Acinetobacter_baumannii_6013113__.RAST.CDS.3621.
- 3-Carboxy-3-hydroxy-4-methylpentanoate + Coenzyme A + proton ⇌ 3-methyl-2-oxobutanoate + Acetyl-CoA + Water in the cytosol. 3-methyl-2-oxobutanoate synthase (EC 2.3.3.13, 4.1.3.12), encoded by Acinetobacter_baumannii_6013113__.RAST.CDS.410.
- 2-Oxoglutarate + L-valine ⇌ 3-methyl-2-oxobutanoate + L-glutamate in the cytosol. Valine Transaminase (EC 2.6.1.42, 2.6.1.6), encoded by Acinetobacter_baumannii_6013113__.RAST.CDS.1619.
- 2-Oxoglutarate + L-isoleucine ⇌ 3-methyl-2-oxopentanoate + L-glutamate in the cytosol. Isoleucine Transaminase (EC 2.6.1.42), encoded by Acinetobacter_baumannii_6013113__.RAST.CDS.1619.
- 3-methyl-2-oxopentanoate + Coenzyme A + Nicotinamide adenine dinucleotide → 2-methylbutanoyl-CoA(4-) + Carbon dioxide + Nicotinamide adenine dinucleotide - reduced in the cytosol. 2-oxoisovalerate dehydrogenase (acylating; 3-methyl-2-oxopentanoate) (EC 1.2.1.25), no gene assigned.
- 2-methylbutanoyl-CoA(4-) + Flavin adenine dinucleotide oxidized ⇌ 2-methylcrotonoyl-CoA(4-) + Flavin adenine dinucleotide reduced in the cytosol. (S)-2-methylbutanoyl-coa[c]:acceptor 2,3-oxidoreductase (EC 1.3.8.1, 1.3.8.7, 1.3.99.12), encoded by Acinetobacter_baumannii_6013113__.RAST.CDS.275.
- 2 2-methylbutanoyl-CoA(4-) + O2 → 2 2-methylcrotonoyl-CoA(4-) + 2 Water in the cytosol. (S)-2-methylbutanoyl-CoA:oxygen 2,3-oxidoreductase (EC 1.3.8.1), encoded by (Acinetobacter_baumannii_6013113__.RAST.CDS.3850 or Acinetobacter_baumannii_6013113__.RAST.CDS.1389 or Acinetobacter_baumannii_6013113__.RAST.CDS.2264 or Acinetobacter_baumannii_6013113__.RAST.CDS.1629 or Acinetobacter_baumannii_6013113__.RAST.CDS.2729 or Acinetobacter_baumannii_6013113__.RAST.CDS.1812 or Acinetobacter_baumannii_6013113__.RAST.CDS.3795) or (Acinetobacter_baumannii_6013113__.RAST.CDS.3719 or Acinetobacter_baumannii_6013113__.RAST.CDS.896 or Acinetobacter_baumannii_6013113__.RAST.CDS.1560 or Acinetobacter_baumannii_6013113__.RAST.CDS.2256 or Acinetobacter_baumannii_6013113__.RAST.CDS.3730).
- 2-Oxoglutarate + L-leucine ⇌ 4-methyl-2-oxopentanoate + L-glutamate in the cytosol. Leucine Transaminase (EC 2.6.1.42, 2.6.1.6, 2.6.1.67), encoded by Acinetobacter_baumannii_6013113__.RAST.CDS.1619.
- 4-methyl-2-oxopentanoate + Coenzyme A + Nicotinamide adenine dinucleotide ⇌ Carbon dioxide + Isovaleryl-CoA + Nicotinamide adenine dinucleotide - reduced in the cytosol. 2-oxoisovalerate dehydrogenase (acylating; 4-methyl-2-oxopentaoate) (EC 1.2.1.25), no gene assigned.
- Flavin adenine dinucleotide oxidized + Isovaleryl-CoA ⇌ 3-methylbut-2-enoyl-CoA(4-) + Flavin adenine dinucleotide reduced in the cytosol. 3-Methylbutanoyl-CoA:(acceptor) 2,3-oxidoreductase (EC 1.3.8.4), encoded by Acinetobacter_baumannii_6013113__.RAST.CDS.3746.
- 3-methylbut-2-enoyl-CoA(4-) + ATP + Bicarbonate ⇌ trans-3-methylglutaconyl-CoA(5-) + ADP + proton + hydrogenphosphate in the cytosol. Methylcrotonyl-CoA carboxylase (EC 6.4.1.4), encoded by Acinetobacter_baumannii_6013113__.RAST.CDS.3743 or (Acinetobacter_baumannii_6013113__.RAST.CDS.3745 and unknown gene).
- Hydroxymethylglutaryl-CoA ⇌ trans-3-methylglutaconyl-CoA(5-) + Water in the cytosol. (S)-3-Hydroxy-3-methylglutaryl-CoA hydro-lyase (EC 4.2.1.18), encoded by Acinetobacter_baumannii_6013113__.RAST.CDS.3744.
- (R)-2,3-Dihydroxy-3-methylpentanoate → 3-methyl-2-oxopentanoate + Water in the cytosol. Dihydroxy-acid dehydratase (2,3-dihydroxy-3-methylpentanoate) (EC 4.2.1.9), encoded by Acinetobacter_baumannii_6013113__.RAST.CDS.3621.
- 3-Carboxy-2-hydroxy-4-methylpentanoate + Nicotinamide adenine dinucleotide ⇌ 3-Carboxy-4-methyl-2-oxopentanoate + proton + Nicotinamide adenine dinucleotide - reduced in the cytosol. 3-isopropylmalate dehydrogenase (EC 1.1.1.85), encoded by Acinetobacter_baumannii_6013113__.RAST.CDS.586.
- 3-Carboxy-4-methyl-2-oxopentanoate + proton → 4-methyl-2-oxopentanoate + Carbon dioxide in the cytosol. 2-Oxo-4-methyl-3-carboxypentanoate decarboxylation (EC 1.1.1.85), no gene assigned.
- 3-Carboxy-2-hydroxy-4-methylpentanoate ⇌ 2-Isopropylmaleate + Water in the cytosol. 3-isopropylmalate dehydratase (EC 4.2.1.33), encoded by Acinetobacter_baumannii_6013113__.RAST.CDS.584 or Acinetobacter_baumannii_6013113__.RAST.CDS.583 or (Acinetobacter_baumannii_6013113__.RAST.CDS.583 and Acinetobacter_baumannii_6013113__.RAST.CDS.584).
- 2-Isopropylmaleate + Water ⇌ 3-Carboxy-3-hydroxy-4-methylpentanoate in the cytosol. 2-isopropylmalate hydratase (EC 4.2.1.33), encoded by Acinetobacter_baumannii_6013113__.RAST.CDS.584 or Acinetobacter_baumannii_6013113__.RAST.CDS.583 or (Acinetobacter_baumannii_6013113__.RAST.CDS.583 and Acinetobacter_baumannii_6013113__.RAST.CDS.584).
- (R)-2,3-Dihydroxy-3-methylbutanoate + Nicotinamide adenine dinucleotide phosphate ⇌ (S)-2-Acetolactate + proton + Nicotinamide adenine dinucleotide phosphate - reduced in the cytosol. ketol-acid reductoisomerase (2,3-dihydroxy-3-methylbutanoate) (EC 1.1.1.86), encoded by Acinetobacter_baumannii_6013113__.RAST.CDS.461.
- (S)-2-Acetolactate + Thiamine diphosphate ⇌ Hydroxy ethyl Thiamin diphosphate + Pyruvate in the cytosol. 2-Acetolactate pyruvate-lyase (carboxylating) (EC 2.2.1.6), encoded by Acinetobacter_baumannii_6013113__.RAST.CDS.460 and Acinetobacter_baumannii_6013113__.RAST.CDS.459.
- 2-Oxobutanoate + Hydroxy ethyl Thiamin diphosphate ⇌ (S)-2-Aceto-2-hydroxybutanoate + Thiamine diphosphate in the cytosol. (S)-2-Aceto-2-hydroxybutanoate pyruvate-lyase (carboxylating) (EC 2.2.1.6), encoded by Acinetobacter_baumannii_6013113__.RAST.CDS.459 and Acinetobacter_baumannii_6013113__.RAST.CDS.460.
- proton + Pyruvate + Thiamine diphosphate → Carbon dioxide + Hydroxy ethyl Thiamin diphosphate in the cytosol. pyruvatethiamin diphosphate acetaldehydetransferase (EC 2.2.1.6), encoded by Acinetobacter_baumannii_6013113__.RAST.CDS.2528 or (Acinetobacter_baumannii_6013113__.RAST.CDS.459 and Acinetobacter_baumannii_6013113__.RAST.CDS.460) or (Acinetobacter_baumannii_6013113__.RAST.CDS.2085 or Acinetobacter_baumannii_6013113__.RAST.CDS.2084).
- S-Acetyldihydrolipoamide + Thiamine diphosphate → Hydroxy ethyl Thiamin diphosphate + lipoamide in the cytosol. Lipoamide synthase (EC 1.2.4.1), encoded by Acinetobacter_baumannii_6013113__.RAST.CDS.2084 or Acinetobacter_baumannii_6013113__.RAST.CDS.2085.
- (S)-2-Acetolactate ⇌ 2-Oxo-3-hydroxyisovalerate in the cytosol. (S)-2-Acetolactate isomerase (EC 5.4.99.3, 1.1.1.86), encoded by Acinetobacter_baumannii_6013113__.RAST.CDS.461.
- (R)-2,3-Dihydroxy-3-methylbutanoate + Nicotinamide adenine dinucleotide phosphate ⇌ 2-Oxo-3-hydroxyisovalerate + proton + Nicotinamide adenine dinucleotide phosphate - reduced in the cytosol. ketol-acid reductoisomerase (2,3-dihydroxy-3-methylbutanoate) (EC 1.1.1.86), encoded by Acinetobacter_baumannii_6013113__.RAST.CDS.461.
- 2-methylacetoacetyl-CoA(4-) + Coenzyme A → Acetyl-CoA + Propanoyl-CoA in the cytosol. 2-Methylacetyl-CoA thiolase (EC 2.3.1.16), encoded by Acinetobacter_baumannii_6013113__.RAST.CDS.2797 or Acinetobacter_baumannii_6013113__.RAST.CDS.3456 or Acinetobacter_baumannii_6013113__.RAST.CDS.2807 or Acinetobacter_baumannii_6013113__.RAST.CDS.1313 or Acinetobacter_baumannii_6013113__.RAST.CDS.6.
- Coenzyme A + 3-oxopropanoate + Nicotinamide adenine dinucleotide → Acetyl-CoA + Carbon dioxide + Nicotinamide adenine dinucleotide - reduced in the cytosol. methylmalonate-semialdehyde dehydrogenase (malonic semialdehyde) (EC 1.2.1.27), encoded by Acinetobacter_baumannii_6013113__.RAST.CDS.2253 or Acinetobacter_baumannii_6013113__.RAST.CDS.3888.
- Acetoacetate + Succinyl-CoA → Acetoacetyl-CoA + Succinate in the cytosol. 3-oxoacid CoA-transferase (Succinyl-CoA: acetoacetate) (EC 2.8.3.5), encoded by Acinetobacter_baumannii_6013113__.RAST.CDS.9.

Subsystem: Valine, leucine, and isoleucine metabolism